Rectum.out.p_ctg.gfa.seq.fa.len.linear.fa.bin.1402 (ParkinsonLab/ChickenGIT_modeling): fatty acid biosynthesis initiation I
Organism: an organism or community that the file does not name
11 reactions and 7 genes.

reaction | equation | compartment | EC | gene rule | PMID
rxn05321_c0: Acetyl-CoA carbon-dioxide ligase | Acetyl-CoA + carboxybiotin => Malonyl-CoA + BIOT | cytosol | 2.1.3.15 | Rectum_out_p_ctg_gfa_seq_fa_len_linear_f_396811_397623 and Rectum_out_p_ctg_gfa_seq_fa_len_linear_f_397656_398444 | -
rxn05465_c0: Malonyl-CoA:[acyl-carrier-protein] S-malonyltransferase | Malonyl-CoA + ACP => CoA + Malonyl-acyl-carrierprotein- | cytosol | 2.3.1.39 | Rectum_out_p_ctg_gfa_seq_fa_len_linear_f_260215_261771 or Rectum_out_p_ctg_gfa_seq_fa_len_linear_f_391186_392037 or Rectum_out_p_ctg_gfa_seq_fa_len_linear_f_392210_392872 or Rectum_out_p_ctg_gfa_seq_fa_len_linear_f_922679_921306 | -
rxn05343_c0: Octanoyl-[acyl-carrier protein]:malonyl-[acyl-carrier-protein] C-acyltransferase (decarboxylating) | H+ + Octanoyl-ACP + Malonyl-acyl-carrierprotein- => CO2 + 3-oxodecanoyl-acp + ACP | cytosol | 2.3.1.179, 2.3.1.41 | Rectum_out_p_ctg_gfa_seq_fa_len_linear_f_260215_261771 or Rectum_out_p_ctg_gfa_seq_fa_len_linear_f_392210_392872 or Rectum_out_p_ctg_gfa_seq_fa_len_linear_f_392912_394147 or Rectum_out_p_ctg_gfa_seq_fa_len_linear_f_922679_921306 | -
rxn05349_c0: acetyl-CoA:[acyl-carrier-protein] S-acetyltransferase | Acetyl-CoA + ACP <=> CoA + Acetyl-ACP | cytosol | 2.3.1.85, 2.3.1.86 | Rectum_out_p_ctg_gfa_seq_fa_len_linear_f_260215_261771 or Rectum_out_p_ctg_gfa_seq_fa_len_linear_f_392210_392872 or Rectum_out_p_ctg_gfa_seq_fa_len_linear_f_922679_921306 | -
rxn05347_c0: Acyl-[acyl-carrier-protein]:malonyl-[acyl-carrier-protein] C-acyltransferase (decarboxylating) | H+ + Malonyl-acyl-carrierprotein- + Acetyl-ACP => CO2 + Acetoacetyl-ACP + ACP | cytosol | 2.3.1.179, 2.3.1.41 | Rectum_out_p_ctg_gfa_seq_fa_len_linear_f_260215_261771 or Rectum_out_p_ctg_gfa_seq_fa_len_linear_f_392210_392872 or Rectum_out_p_ctg_gfa_seq_fa_len_linear_f_392912_394147 or Rectum_out_p_ctg_gfa_seq_fa_len_linear_f_922679_921306 | -
rxn05344_c0: Tetradecanoyl-[acyl-carrier protein]:malonyl-[acyl-carrier-protein] C-acyltransferase (decarboxylating) | H+ + Myristoyl-ACP + Malonyl-acyl-carrierprotein- => CO2 + 3-oxohexadecanoyl-acp + ACP | cytosol | 2.3.1.179, 2.3.1.41 | Rectum_out_p_ctg_gfa_seq_fa_len_linear_f_260215_261771 or Rectum_out_p_ctg_gfa_seq_fa_len_linear_f_392210_392872 or Rectum_out_p_ctg_gfa_seq_fa_len_linear_f_392912_394147 or Rectum_out_p_ctg_gfa_seq_fa_len_linear_f_922679_921306 | -
rxn05345_c0: dodecanoyl-[acyl-carrier-protein]:malonyl-[acyl-carrier-protein] C-acyltransferase (decarboxylating) | H+ + Dodecanoyl-ACP + Malonyl-acyl-carrierprotein- => CO2 + 3-oxotetradecanoyl-acp + ACP | cytosol | 2.3.1.179, 2.3.1.41 | Rectum_out_p_ctg_gfa_seq_fa_len_linear_f_260215_261771 or Rectum_out_p_ctg_gfa_seq_fa_len_linear_f_392210_392872 or Rectum_out_p_ctg_gfa_seq_fa_len_linear_f_392912_394147 or Rectum_out_p_ctg_gfa_seq_fa_len_linear_f_922679_921306 | -
rxn05346_c0: butyryl-[acyl-carrier protein]:malonyl-[acyl-carrier-protein] C-acyltransferase (decarboxylating) | H+ + Butyryl-ACP + Malonyl-acyl-carrierprotein- => CO2 + 3-Oxohexanoyl-[acp] + ACP | cytosol | 2.3.1.179, 2.3.1.41 | Rectum_out_p_ctg_gfa_seq_fa_len_linear_f_260215_261771 or Rectum_out_p_ctg_gfa_seq_fa_len_linear_f_392210_392872 or Rectum_out_p_ctg_gfa_seq_fa_len_linear_f_392912_394147 or Rectum_out_p_ctg_gfa_seq_fa_len_linear_f_922679_921306 | -
rxn05348_c0: Decanoyl-[acyl-carrier protein]:malonyl-[acyl-carrier-protein] C-acyltransferase (decarboxylating) | H+ + Decanoyl-ACP + Malonyl-acyl-carrierprotein- => CO2 + 3-oxododecanoyl-acp + ACP | cytosol | 2.3.1.179, 2.3.1.41 | Rectum_out_p_ctg_gfa_seq_fa_len_linear_f_260215_261771 or Rectum_out_p_ctg_gfa_seq_fa_len_linear_f_392210_392872 or Rectum_out_p_ctg_gfa_seq_fa_len_linear_f_392912_394147 or Rectum_out_p_ctg_gfa_seq_fa_len_linear_f_922679_921306 | -
rxn05350_c0: hexanoyl-[acyl-carrier protein]:malonyl-[acyl-carrier-protein] C-acyltransferase (decarboxylating) | H+ + Hexanoyl-ACP + Malonyl-acyl-carrierprotein- => CO2 + 3-oxooctanoyl-acp + ACP | cytosol | 2.3.1.179, 2.3.1.41 | Rectum_out_p_ctg_gfa_seq_fa_len_linear_f_260215_261771 or Rectum_out_p_ctg_gfa_seq_fa_len_linear_f_392210_392872 or Rectum_out_p_ctg_gfa_seq_fa_len_linear_f_392912_394147 or Rectum_out_p_ctg_gfa_seq_fa_len_linear_f_922679_921306 | -
rxn06673_c0: Acetyl-CoA:carbon-dioxide ligase (ADP-forming) | Acetyl-CoA + Carboxybiotin-carboxyl-carrier protein => Malonyl-CoA + Holo-[carboxylase] | cytosol | 2.1.3.15 | Rectum_out_p_ctg_gfa_seq_fa_len_linear_f_396811_397623 and Rectum_out_p_ctg_gfa_seq_fa_len_linear_f_397656_398444 | -